One subsystem of AGORA2 Bacteroidetes oral taxon 274 str F0058, a genome-scale metabolic model of Bacteroidetes oral taxon 274 str F0058, version 2.01: 10 reactions and 13 genes.

reaction | equation | compartment | EC | gene rule | PMID
2-oxoglutarate synthase (rev) | CO2 + Reduced ferredoxin + Succinyl-CoA <=> 2-Oxoglutarate + CoA + Oxidized ferredoxin + H+ | cytosol | 1.2.7.3 | (HMPREF0156_RS08120 or HMPREF0156_RS07765) or HMPREF0156_RS08085 or (HMPREF0156_RS08090 or HMPREF0156_RS07770) or HMPREF0156_RS08125 | -
succinate dehyrdogenase | FADH2 + Ubiquinone-8 <=> FAD + Ubiquinol-8 | cytosol | 1.3.99.1 | HMPREF0156_RS02295 and HMPREF0156_RS02290 | -
fumarate reductase | Fumarate + Menaquinol 8 => Menaquinone 8 + Succinate | cytosol | 1.3.99.1 | HMPREF0156_RS02295 or (HMPREF0156_RS02290 and HMPREF0156_RS02295) | -
succinate dehydrogenase | FAD + Succinate <=> FADH2 + Fumarate | cytosol | 1.3.5.2 | unknown gene and HMPREF0156_RS02295 and HMPREF0156_RS02290 | -
fumarate reductase | 2-Demethylmenaquinol 8 + Fumarate => 2-Demethylmenaquinone 8 + Succinate | cytosol | 1.3.99.1 | HMPREF0156_RS02295 or (HMPREF0156_RS02290 and HMPREF0156_RS02295) | -
succinate dehydrogenase (irreversible) | Ubiquinone-8 + Succinate => Fumarate + Ubiquinol-8 | cytosol | 1.3.5.2 | HMPREF0156_RS02295 or (HMPREF0156_RS02295 and HMPREF0156_RS02290) | -
fumarate reductase | Fumarate + Ubiquinol-8 => Ubiquinone-8 + Succinate | cytosol | 1.3.99.1 | - | -
Fumarase | Fumarate + H2O <=> L-malate | cytosol | 4.2.1.2 | (HMPREF0156_RS06265 or HMPREF0156_RS06260) or HMPREF0156_RS05005 | -
Malate Dehydrogenase | L-malate + NAD+ <=> H+ + NADH + Oxaloacetate | cytosol | 1.1.1.299, 1.1.1.37 | HMPREF0156_RS06730 | -
phosphoenolpyruvate carboxykinase | ATP + Oxaloacetate <=> ADP + CO2 + Phosphoenolpyruvate | cytosol | 4.1.1.49 | HMPREF0156_RS07485 | -

Genes: HMPREF0156_RS02295, HMPREF0156_RS02290, HMPREF0156_RS06265, HMPREF0156_RS06260, HMPREF0156_RS05005, HMPREF0156_RS06730, HMPREF0156_RS08120, HMPREF0156_RS07765, HMPREF0156_RS08085, HMPREF0156_RS08090, HMPREF0156_RS07770, HMPREF0156_RS08125, HMPREF0156_RS07485

Subsystem: Citric acid cycle